BP (cumbof/muODE): fatty acid elongation -- saturated
Organism: an organism or community that the file does not name
32 reactions and 5 genes.

- H+ + NADH + But-2-enoyl-[acyl-carrier protein] -> NAD + Butyryl-ACP in the cytosol. Butyryl-[acyl-carrier protein]:malonyl-CoA C-acyltransferase(decarboxylating, oxoacyl- and enoyl-reducing) (EC 2.3.1.85, 2.3.1.86), encoded by ABXX02000001_1_355 or ABXX02000003_1_138 or ABXX02000003_1_200 or ABXX02000003_1_322 or ABXX02000005_1_97.
- H+ + Butyryl-ACP + Malonyl-acyl-carrierprotein- -> CO2 + 3-Oxohexanoyl-[acp] + ACP in the cytosol. butyryl-[acyl-carrier protein]:malonyl-[acyl-carrier-protein] C-acyltransferase (decarboxylating) (EC 2.3.1.85, 2.3.1.86), encoded by ABXX02000003_1_138 or ABXX02000003_1_200 or ABXX02000003_1_322 or ABXX02000005_1_97.
- NADP + D-3-Hydroxyhexanoyl-[acp] <-> H+ + NADPH + 3-Oxohexanoyl-[acp] in the cytosol. (3R)-3-Hydroxyhexanoyl-[acyl-carrier-protein]:NADP+ oxidoreductase (EC 2.3.1.85, 2.3.1.86), encoded by ABXX02000001_1_355 or ABXX02000003_1_138 or ABXX02000003_1_200 or ABXX02000003_1_322 or ABXX02000005_1_97.
- H+ + NADH + (2E)-Dodecenoyl-[acp] -> NAD + Dodecanoyl-ACP in the cytosol. Dodecanoyl-[acyl-carrier protein]:malonyl-CoA C-acyltransferase(decarboxylating, oxoacyl- and enoyl-reducing) (EC 2.3.1.85, 2.3.1.86), encoded by ABXX02000001_1_355 or ABXX02000003_1_138 or ABXX02000003_1_200 or ABXX02000003_1_322 or ABXX02000005_1_97.
- H+ + Dodecanoyl-ACP + Malonyl-acyl-carrierprotein- -> CO2 + 3-oxotetradecanoyl-acp + ACP in the cytosol. dodecanoyl-[acyl-carrier-protein]:malonyl-[acyl-carrier-protein] C-acyltransferase (decarboxylating) (EC 2.3.1.85, 2.3.1.86), encoded by ABXX02000003_1_138 or ABXX02000003_1_200 or ABXX02000003_1_322 or ABXX02000005_1_97.
- NADP + HMA <-> H+ + NADPH + 3-oxotetradecanoyl-acp in the cytosol. (3R)-3-Hydroxytetradecanoyl-[acyl-carrier-protein]:NADP+ oxidoreductase (EC 2.3.1.85, 2.3.1.86), encoded by ABXX02000001_1_355 or ABXX02000003_1_138 or ABXX02000003_1_200 or ABXX02000003_1_322 or ABXX02000005_1_97.
- D-3-Hydroxyhexanoyl-[acp] <-> H2O + (2E)-Hexenoyl-[acp] in the cytosol. (3R)-3-Hydroxybutanoyl-[acyl-carrier-protein] hydro-lyase (EC 2.3.1.85, 2.3.1.86), encoded by ABXX02000001_1_355 or ABXX02000003_1_138 or ABXX02000003_1_200 or ABXX02000003_1_322 or ABXX02000005_1_97.
- H+ + NADH + (2E)-Hexenoyl-[acp] -> NAD + Hexanoyl-ACP in the cytosol. Hexanoyl-[acyl-carrier protein]:malonyl-CoA C-acyltransferase(decarboxylating, oxoacyl- and enoyl-reducing) (EC 2.3.1.85, 2.3.1.86), encoded by ABXX02000001_1_355 or ABXX02000003_1_138 or ABXX02000003_1_200 or ABXX02000003_1_322 or ABXX02000005_1_97.
- H+ + Hexanoyl-ACP + Malonyl-acyl-carrierprotein- -> CO2 + 3-oxooctanoyl-acp + ACP in the cytosol. hexanoyl-[acyl-carrier protein]:malonyl-[acyl-carrier-protein] C-acyltransferase (decarboxylating) (EC 2.3.1.85, 2.3.1.86), encoded by ABXX02000003_1_138 or ABXX02000003_1_200 or ABXX02000003_1_322 or ABXX02000005_1_97.
- NADP + (R)-3-Hydroxyoctanoyl-[acyl-carrier protein] <-> H+ + NADPH + 3-oxooctanoyl-acp in the cytosol. (3R)-3-Hydroxyoctanoyl-[acyl-carrier-protein]:NADP+ oxidoreductase (EC 2.3.1.85, 2.3.1.86), encoded by ABXX02000001_1_355 or ABXX02000003_1_138 or ABXX02000003_1_200 or ABXX02000003_1_322 or ABXX02000005_1_97.
- H+ + NADPH + (2E)-Hexenoyl-[acp] -> NADP + Hexanoyl-ACP in the cytosol. Hexanoyl-[acyl-carrier protein]:oxoacyl- and enoyl-reducing and thioester-hydrolysing) (EC 2.3.1.85, 2.3.1.86), encoded by ABXX02000001_1_355 or ABXX02000003_1_138 or ABXX02000003_1_200 or ABXX02000003_1_322 or ABXX02000005_1_97.
- R-3-hydroxypalmitoyl-acyl-carrierprotein- <-> H2O + (2E)-Hexadecenoyl-[acp] in the cytosol. (3R)-3-Hydroxypalmitoyl-[acyl-carrier-protein] hydro-lyase (EC 2.3.1.85, 2.3.1.86), encoded by ABXX02000001_1_355 or ABXX02000003_1_138 or ABXX02000003_1_200 or ABXX02000003_1_322 or ABXX02000005_1_97.
- H+ + NADH + (2E)-Hexadecenoyl-[acp] -> NAD + hexadecanoyl-acp in the cytosol. Hexadecanoyl-[acyl-carrier protein]:malonyl-CoA C-acyltransferase(decarboxylating, oxoacyl- and enoyl-reducing) (EC 2.3.1.85, 2.3.1.86), encoded by ABXX02000001_1_355 or ABXX02000003_1_138 or ABXX02000003_1_200 or ABXX02000003_1_322 or ABXX02000005_1_97.
- H+ + NADPH + (2E)-Hexadecenoyl-[acp] -> NADP + hexadecanoyl-acp in the cytosol. Hexadecanoyl-[acyl-carrier protein:malonyl-CoA C-acyltransferase(decarboxylating, oxoacyl- and enoyl-reducing and thioester-hydrolysing) (EC 2.3.1.85, 2.3.1.86), encoded by ABXX02000001_1_355 or ABXX02000003_1_138 or ABXX02000003_1_200 or ABXX02000003_1_322 or ABXX02000005_1_97.
- (R)-3-Hydroxyoctanoyl-[acyl-carrier protein] -> H2O + (2E)-Octenoyl-[acp] in the cytosol. (3R)-3-Hydroxybutanoyl-[acyl-carrier-protein] hydro-lyase (EC 2.3.1.85, 2.3.1.86), encoded by ABXX02000001_1_355 or ABXX02000003_1_138 or ABXX02000003_1_200 or ABXX02000003_1_322 or ABXX02000005_1_97.
- H+ + NADH + (2E)-Octenoyl-[acp] -> NAD + Octanoyl-ACP in the cytosol. Octanoyl-[acyl-carrier protein]:malonyl-CoA C-acyltransferase(decarboxylating, oxoacyl- and enoyl-reducing) (EC 2.3.1.85, 2.3.1.86), encoded by ABXX02000001_1_355 or ABXX02000003_1_138 or ABXX02000003_1_200 or ABXX02000003_1_322 or ABXX02000005_1_97.
- H+ + Octanoyl-ACP + Malonyl-acyl-carrierprotein- -> CO2 + 3-oxodecanoyl-acp + ACP in the cytosol. Octanoyl-[acyl-carrier protein]:malonyl-[acyl-carrier-protein] C-acyltransferase (decarboxylating) (EC 2.3.1.85, 2.3.1.86), encoded by ABXX02000003_1_138 or ABXX02000003_1_200 or ABXX02000003_1_322 or ABXX02000005_1_97.
- H+ + NADPH + 3-oxodecanoyl-acp -> NADP + (R)-3-Hydroxydecanoyl-[acyl-carrier protein] in the cytosol. (3R)-3-Hydroxydecanoyl-[acyl-carrier-protein]:NADP+ oxidoreductase (EC 2.3.1.85, 2.3.1.86), encoded by ABXX02000001_1_355 or ABXX02000003_1_138 or ABXX02000003_1_200 or ABXX02000003_1_322 or ABXX02000005_1_97.
- (R)-3-Hydroxydecanoyl-[acyl-carrier protein] <-> H2O + (2E)-Decenoyl-[acp] in the cytosol. (3R)-3-Hydroxybutanoyl-[acyl-carrier-protein] hydro-lyase (EC 2.3.1.85, 2.3.1.86), encoded by ABXX02000001_1_355 or ABXX02000003_1_138 or ABXX02000003_1_200 or ABXX02000003_1_322 or ABXX02000005_1_97.
- H+ + NADH + (2E)-Decenoyl-[acp] -> NAD + Decanoyl-ACP in the cytosol. Decanoyl-[acyl-carrier protein]:malonyl-CoA C-acyltransferase(decarboxylating, oxoacyl- and enoyl-reducing) (EC 2.3.1.85, 2.3.1.86), encoded by ABXX02000001_1_355 or ABXX02000003_1_138 or ABXX02000003_1_200 or ABXX02000003_1_322 or ABXX02000005_1_97.
- H+ + Decanoyl-ACP + Malonyl-acyl-carrierprotein- -> CO2 + 3-oxododecanoyl-acp + ACP in the cytosol. Decanoyl-[acyl-carrier protein]:malonyl-[acyl-carrier-protein] C-acyltransferase (decarboxylating) (EC 2.3.1.85, 2.3.1.86), encoded by ABXX02000003_1_138 or ABXX02000003_1_200 or ABXX02000003_1_322 or ABXX02000005_1_97.
- NADP + D-3-Hydroxydodecanoyl-[acp] <-> H+ + NADPH + 3-oxododecanoyl-acp in the cytosol. (3R)-3-Hydroxydodecanoyl-[acyl-carrier-protein]:NADP+ oxidoreductase (EC 2.3.1.85, 2.3.1.86), encoded by ABXX02000001_1_355 or ABXX02000003_1_138 or ABXX02000003_1_200 or ABXX02000003_1_322 or ABXX02000005_1_97.
- H+ + NADPH + (2E)-Decenoyl-[acp] -> NADP + Decanoyl-ACP in the cytosol. Decanoyl-[acyl-carrier protein]:malonyl-CoA C-acyltransferase(decarboxylating, oxoacyl- and enoyl-reducing and thioester-hydrolysing) (EC 2.3.1.85, 2.3.1.86), encoded by ABXX02000001_1_355 or ABXX02000003_1_138 or ABXX02000003_1_200 or ABXX02000003_1_322 or ABXX02000005_1_97.
- H+ + NADPH + (2E)-Octenoyl-[acp] -> NADP + Octanoyl-ACP in the cytosol. Octanoyl-[acyl-carrier protein]:malonyl-CoA C-acyltransferase(decarboxylating, oxoacyl- and enoyl-reducing and thioester-hydrolysing) (EC 2.3.1.85, 2.3.1.86), encoded by ABXX02000001_1_355 or ABXX02000003_1_138 or ABXX02000003_1_200 or ABXX02000003_1_322 or ABXX02000005_1_97.
- HMA <-> H2O + (2E)-Tetradecenoyl-[acp] in the cytosol. (3R)-3-Hydroxypalmitoyl-[acyl-carrier-protein] hydro-lyase (EC 2.3.1.85, 2.3.1.86), encoded by ABXX02000001_1_355 or ABXX02000003_1_138 or ABXX02000003_1_200 or ABXX02000003_1_322 or ABXX02000005_1_97.
- H+ + NADH + (2E)-Tetradecenoyl-[acp] -> NAD + Myristoyl-ACP in the cytosol. Tetradecanoyl-[acyl-carrier protein]:malonyl-CoA C-acyltransferase(decarboxylating, oxoacyl- and enoyl-reducing) (EC 2.3.1.85, 2.3.1.86), encoded by ABXX02000001_1_355 or ABXX02000003_1_138 or ABXX02000003_1_200 or ABXX02000003_1_322 or ABXX02000005_1_97.
- H+ + Myristoyl-ACP + Malonyl-acyl-carrierprotein- -> CO2 + 3-oxohexadecanoyl-acp + ACP in the cytosol. Tetradecanoyl-[acyl-carrier protein]:malonyl-[acyl-carrier-protein] C-acyltransferase (decarboxylating) (EC 2.3.1.85, 2.3.1.86), encoded by ABXX02000003_1_138 or ABXX02000003_1_200 or ABXX02000003_1_322 or ABXX02000005_1_97.
- NADP + R-3-hydroxypalmitoyl-acyl-carrierprotein- <-> H+ + NADPH + 3-oxohexadecanoyl-acp in the cytosol. (3R)-3-Hydroxypalmitoyl-[acyl-carrier-protein]:NADP+ oxidoreductase (EC 2.3.1.85, 2.3.1.86), encoded by ABXX02000001_1_355 or ABXX02000003_1_138 or ABXX02000003_1_200 or ABXX02000003_1_322 or ABXX02000005_1_97.
- H+ + NADPH + (2E)-Tetradecenoyl-[acp] -> NADP + Myristoyl-ACP in the cytosol. Tetradecanoyl-[acyl-carrier protein]:malonyl-CoA C-acyltransferase(decarboxylating, oxoacyl- and enoyl-reducing and thioester-hydrolysing) (EC 2.3.1.85, 2.3.1.86), encoded by ABXX02000001_1_355 or ABXX02000003_1_138 or ABXX02000003_1_200 or ABXX02000003_1_322 or ABXX02000005_1_97.
- NADP + (R)-3-Hydroxybutanoyl-[acyl-carrier protein] <-> H+ + NADPH + Acetoacetyl-ACP in the cytosol. (3R)-3-Hydroxybutanoyl-[acyl-carrier protein]:NADP+ oxidoreductase (EC 2.3.1.85, 2.3.1.86), encoded by ABXX02000001_1_355 or ABXX02000003_1_138 or ABXX02000003_1_200 or ABXX02000003_1_322 or ABXX02000005_1_97.
- H+ + Malonyl-acyl-carrierprotein- + Acetyl-ACP -> CO2 + Acetoacetyl-ACP + ACP in the cytosol. Acyl-[acyl-carrier-protein]:malonyl-[acyl-carrier-protein] C-acyltransferase (decarboxylating) (EC 2.3.1.85, 2.3.1.86), encoded by ABXX02000003_1_138 or ABXX02000003_1_200 or ABXX02000003_1_322 or ABXX02000005_1_97.
- H+ + NADPH + (2E)-Dodecenoyl-[acp] -> NADP + Dodecanoyl-ACP in the cytosol. Dodecanoyl-[acyl-carrier protein]: malonyl-CoA C-acyltransferase(decarboxylating, oxoacyl- and enoyl-reducing and thioester-hydrolysing) (EC 2.3.1.85, 2.3.1.86), encoded by ABXX02000001_1_355 or ABXX02000003_1_138 or ABXX02000003_1_200 or ABXX02000003_1_322 or ABXX02000005_1_97.